EMBL GEMs Aerococcus viridans CCUG4311: Purine metabolism
Organism: Aerococcus viridans CCUG4311
4 reactions and 3 genes.
The model file names no subsystems; reactions are grouped by the subsystem or pathway that their identifiers have in BiGG, VMH, KEGG or MetaCyc, so a group may be only a fragment of its pathway.

- ATP + Deoxyadenosine => ADP + DAMP + H+ in the cytosol. Deoxyadenosine kinase (EC 2.7.1.76), encoded by AWM76_RS00435 [WP_039935827_1].
- ATP + Deoxyguanosine => ADP + DGMP + H+ in the cytosol. Deoxyguanosine kinase (EC 2.7.1.113, 2.7.1.145, 2.7.1.74), no gene assigned.
- Guanosine + H2O => Guanine + D-Ribose in the cytosol. Gnnuc (EC 3.2.2.8), encoded by AWM76_RS04970 [WP_003143876_1].
- ATP + IDP => ADP + ITP in the cytosol. Nucleoside diphosphate kinase  ATPIDP (EC 2.7.4.6), encoded by ndk [WP_003141366_1].

Genes: AWM76_RS00435, AWM76_RS04970, ndk